SRR9206217.asm1 (Gibbons-Lab/2021_microbiome_course_data): Alanine and Aspartate Metabolism
Organism: an organism or community that the file does not name
9 reactions and 10 genes.
The model file names no subsystems; reactions are grouped by the subsystem or pathway that their identifiers have in BiGG, VMH, KEGG or MetaCyc, so a group may be only a fragment of its pathway.

1. Alanine racemase, EC 5.1.1.1
   L-Alanine ⇌ D-Alanine  (cytosol)
   Genes: k141_36_9 or k141_91_5

2. L-alanine transaminase, EC 2.6.1.2
   2-Oxoglutarate + L-Alanine ⇌ L-Glutamate + Pyruvate  (cytosol)
   Genes: k141_14_66

3. Aspartate transaminase, EC 2.6.1.1
   2-Oxoglutarate + L-Aspartate ⇌ L-Glutamate + Oxaloacetate  (cytosol)
   Genes: k141_104_115 or k141_14_66 or k141_45_8

4. L-asparaginase, EC 3.5.1.1, 3.5.1.38, 3.5.5.4
   L-Asparagine + H2O → L-Aspartate + Ammonium  (periplasm)
   Genes: k141_101_115

5. L-asparaginase, EC 3.5.1.1, 3.5.1.38, 3.5.5.4
   L-Asparagine + H2O → L-Aspartate + Ammonium  (cytosol)
   Genes: k141_101_115 or k141_28_6

6. Asparagine synthase (glutamine-hydrolysing), EC 6.3.5.4
   L-Aspartate + ATP + L-Glutamine + H2O → AMP + L-Asparagine + L-Glutamate + H+ + Diphosphate  (cytosol)
   Genes: k141_28_6 or k141_89_59

7. Asparagine synthetase, EC 6.3.1.1, 6.3.5.4
   L-Aspartate + ATP + Ammonium → AMP + L-Asparagine + H+ + Diphosphate  (cytosol)
   Genes: k141_89_59

8. L-aspartate oxidase, EC 1.4.3.16, 1.4.3.2
   L-Aspartate + H2O + O2 → Hydrogen peroxide + Ammonium + Oxaloacetate  (cytosol)
   Genes: k141_129_48

9. L-aspartase, EC 4.3.1.1
   L-Aspartate → Fumarate + Ammonium  (cytosol)
   Genes: k141_61_5

Genes: k141_36_9, k141_91_5, k141_14_66, k141_101_115, k141_28_6, k141_89_59, k141_129_48, k141_61_5, k141_104_115, k141_45_8